One subsystem of iML1515_updated (SchubertP/DeleteriousGenes), a genome-scale metabolic model of Escherichia coli str. K-12 substr. MG1655: 27 reactions and 36 genes.

reaction | equation | compartment | EC | gene rule | PMID
HCO3 equilibration reaction | CO2 + H2O <=> H+ + Bicarbonate | cytosol | 4.2.1.1 | can or cynT | -
Uricase | 2 H2O + O2 + Urate => Allantoin + CO2 + Hydrogen peroxide | cytosol | 1.7.3.3 | - | -
Cyanide sulfurtransferase | Hydrogen cyanide + Thiosulfate => H+ + Sulfite + Thiocyanate | cytosol | 2.8.1.1 | glpE or ygaP or sseA | -
Superoxide dismutase | 2 H+ + 2 Superoxide anion => Hydrogen peroxide + O2 | cytosol | 1.15.1.1 | sodA or sodB | -
Catalase | 2 Hydrogen peroxide => 2 H2O + O2 | cytosol | 1.11.1.21, 1.11.1.6 | katE or katG | -
Superoxide dismutase | 2 H+ + 2 Superoxide anion => Hydrogen peroxide + O2 | periplasm | 1.15.1.1 | sodC | -
Phosphonate hydrogenase (periplasm) | H2O + Phosphonate => Hydrogen + Phosphate | periplasm | - | phoA | -
Choline dehydrogenase | Choline + NAD+ => Betaine aldehyde + H+ + NADH | cytosol | 1.1.1.1 | betA | -
Betaine-aldehyde dehydrogenase | Betaine aldehyde + H2O + NAD+ => Glycine betaine + 2 H+ + NADH | cytosol | 1.2.1.8 | betB | -
Betaine-aldehyde dehydrogenase | Betaine aldehyde + H2O + NADP+ => Glycine betaine + 2 H+ + NADPH | cytosol | 1.2.1.8 | betB | -
Glutaredoxin reductase | Glutaredoxin (oxidized) + 2 Reduced glutathione => Glutaredoxin (reduced) + Oxidized glutathione | cytosol | 1.8.4.2 | grxB or grxC or grxD or grxA | -
Trans-aconitate methyltransferase | Trans-Aconitate + S-Adenosyl-L-methionine => E-3-carboxy-2-pentenedioate 6-methyl ester + S-Adenosyl-L-homocysteine | cytosol | 2.1.1.144 | tam | -
ATP maintenance requirement | ATP + H2O => ADP + H+ + Phosphate | cytosol | 3.6.1.15, 3.6.1.3, 3.6.1.5, 3.6.1.8, 3.6.3.1, 3.6.3.10, 3.6.3.11, 3.6.3.12, 3.6.3.14, 3.6.3.15, 3.6.3.16, 3.6.3.17, 3.6.3.18, 3.6.3.19, 3.6.3.2, 3.6.3.20, 3.6.3.21, 3.6.3.22, 3.6.3.23, 3.6.3.24, 3.6.3.25, 3.6.3.26, 3.6.3.27, 3.6.3.28, 3.6.3.29, 3.6.3.3, 3.6.3.30, 3.6.3.31, 3.6.3.32, 3.6.3.33, 3.6.3.34, 3.6.3.35, 3.6.3.36, 3.6.3.37, 3.6.3.38, 3.6.3.39, 3.6.3.4, 3.6.3.40, 3.6.3.41, 3.6.3.42, 3.6.3.43, 3.6.3.44, 3.6.3.46, 3.6.3.47, 3.6.3.48, 3.6.3.49, 3.6.3.5, 3.6.3.50, 3.6.3.51, 3.6.3.52, 3.6.3.53, 3.6.3.54, 3.6.3.6, 3.6.3.7, 3.6.3.8, 3.6.3.9, 3.6.4.1, 3.6.4.10, 3.6.4.11, 3.6.4.12, 3.6.4.13, 3.6.4.2, 3.6.4.3, 3.6.4.4, 3.6.4.5, 3.6.4.6, 3.6.4.7, 3.6.4.8, 3.6.4.9 | - | -
Selenophosphate synthase | ATP + H2O + Selenide => AMP + Phosphate + Selenophosphate | cytosol | 2.7.9.3 | selD | -
Apolipoprotein N-acyltransferase (phosphatidylethanolamine, periplasm) | Applipoprotein + Phosphatidylethanolamine (dihexadecanoyl, n-C16:0) => 2-Acyl-sn-glycero-3-phosphoethanolamine (n-C16:0) + Lipoprotein | periplasm | - | lpp and lnt | -
Apolipoprotein N-acyltransferase (phosphatidylglycerol, periplasm) | Applipoprotein + Phosphatidylglycerol (dihexadecanoyl, n-C16:0) => 2-Acyl-sn-glycero-3-phosphoglycerol (n-C16:0) + Lipoprotein | periplasm | - | lpp and lnt | -
Hydrogen peroxide reductase (thioredoxin) | Hydrogen peroxide + Reduced thioredoxin => 2 H2O + Oxidized thioredoxin | cytosol | 1.11.1.15, 1.11.1.16 | (trxA and bcp) or btuE or (trxC and bcp) | -
DsbC:glutathione thiotransferase | Protein disulfide isomerase II (oxidized) + 2 Reduced glutathione => Protein disulfide isomerase II (reduced) + Oxidized glutathione | periplasm | - | dsbC | -
DsbG:glutathione thiotransferase | Periplasmic disulfide isomerase/thiol-disulphide oxidase (oxidized) + 2 Reduced glutathione => Periplasmic disulfide isomerase/thiol-disulphide oxidase (reduced) + Oxidized glutathione | periplasm | - | dsbG | -
Aconitate isomerase (spontaneous) | Trans-Aconitate <=> Cis-Aconitate | cytosol | 5.3.3.7 | none (spontaneous) | -
DsbA protein reoxidation reaction (aerobic) | Periplasmic protein disulfide isomerase I (reduced) [periplasm] + Ubiquinone-8 [cytosol] => Periplasmic protein disulfide isomerase I (oxidized) [periplasm] + Ubiquinol-8 [cytosol] | several | - | dsbB and dsbA | -
DsbA protein reoxidation reaction (anaerobic) | Periplasmic protein disulfide isomerase I (reduced) [periplasm] + Menaquinone 8 [cytosol] => Periplasmic protein disulfide isomerase I (oxidized) [periplasm] + Menaquinol 8 [cytosol] | several | - | dsbB and dsbA | -
DsbD reductase | Fused thiol:disulfide interchange protein (oxidized) + Reduced thioredoxin => Fused thiol:disulfide interchange protein (reduced) + Oxidized thioredoxin | cytosol | - | (trxC and dsbD) or (trxA and dsbD) | -
NADH peroxidase | Hydrogen peroxide + H+ + NADH => 2 H2O + NAD+ | cytosol | 1.11.1.1 | ahpF and ahpC | -
Flavodoxin reductase (NADPH) | 2 Flavodoxin semi oxidized + NADPH => 2 Flavodoxin reduced + H+ + NADP+ | cytosol | - | (fpr and fldB) or (fpr and fldA) | -
Tellurite methyltransferase | S-Adenosyl-L-methionine + Tellurite => S-Adenosyl-L-homocysteine + Methanetelluronate | cytosol | - | tehB | -
Glutathione peridoxase | 2 Reduced glutathione + Hydrogen peroxide => Oxidized glutathione + 2 H2O | cytosol | 1.11.1.9 | btuE | -

Genes: can, cynT, betB, glpE, ygaP, sseA, sodA, sodB, katE, katG, sodC, phoA, betA, grxB, grxC, grxD, grxA, tam, selD, lpp, lnt, trxA, bcp, btuE, trxC, dsbC, dsbG, dsbB, dsbA, dsbD, ahpF, ahpC, fpr, fldB, fldA, tehB

Subsystem: Unassigned